Gut microbiome atlas model msp_0752: Vitamin B6 metabolism
Organism: Ruminococcus sp. CAG:624 & UBA6407 & UBA4697 (metagenomic species pangenome msp_0752)
7 reactions.
The model file names no subsystems; reactions are grouped by the subsystem or pathway that their identifiers have in BiGG, VMH, KEGG or MetaCyc, so a group may be only a fragment of its pathway.

reaction | equation | compartment | EC | gene rule | PMID
ATP:pyridoxal 5'-phosphotransferase | ATP + Pyridoxal -> ADP + Pyridoxal phosphate | cytosol | 2.7.1.35 | - | -
ATP:pyridoxal 5'-phosphotransferase | ATP + Pyridoxol -> ADP + Pyridoxine phosphate | cytosol | 2.7.1.35 | - | -
ATP:pyridoxal 5'-phosphotransferase | ATP + PM -> ADP + Pyridoxamine phosphate | cytosol | 2.7.1.35 | - | -
O-Phospho-4-hydroxy-L-threonine:2-oxoglutarate aminotransferase | 2-Oxoglutarate + 4-(Phosphonooxy)-threonine <-> L-Glutamate + 2-Oxo-3-hydroxy-4-phosphobutanoate | cytosol | 2.6.1.52 | - | -
O-Phospho-4-hydroxy-L-threonine phospho-lyase (adding water) | H2O + 4-(Phosphonooxy)-threonine -> Phosphate + H+ + 4-Hydroxy-L-threonine | cytosol | 4.2.3.1 | - | -
NAD-dependent threonine 4-phosphate dehydrogenase | NAD + 4-(Phosphonooxy)-threonine <-> NADH + H+ + 2-Amino-3-oxo-4-phosphonooxybutyrate | cytosol | 1.1.1.262 | - | -
rxn05116 | H+ + 2-Amino-3-oxo-4-phosphonooxybutyrate -> CO2 + 3-Amino-2-oxopropyl phosphate | cytosol | - | - | -